Pyruvate metabolism in Didymococcus colitermitum TAV2
Subsystem of EMBL GEMs Didymococcus colitermitum TAV2, a genome-scale metabolic model of Didymococcus colitermitum TAV2. It holds 8 reactions and 11 genes.
The model file names no subsystems; reactions are grouped by the subsystem or pathway that their identifiers have in BiGG, VMH, KEGG or MetaCyc, so a group may be only a fragment of its pathway.

reaction | equation | compartment | EC | gene rule | PMID
ACKr: Acetate kinase | Acetate + ATP <=> Acetyl phosphate + ADP | cytosol | 2.7.2.15 | WP_043582521.1 or WP_043584934.1 | -
PTAr: Phosphotransacetylase | Acetyl-CoA + Phosphate <=> Acetyl phosphate + Coenzyme A | cytosol | 2.3.1.8 | WP_043582081.1 or WP_088179266.1 | -
ACS: Acetyl-CoA synthetase | Acetate + ATP + Coenzyme A => Acetyl-CoA + AMP + Diphosphate | cytosol | 6.2.1.1 | WP_043582977.1 or WP_081721959.1 | -
ALCD2x: Alcohol dehydrogenase (ethanol) | Ethanol + Nicotinamide adenine dinucleotide <=> Acetaldehyde + H+ + Nicotinamide adenine dinucleotide - reduced | cytosol | 1.1.1.71 | - | -
ALR3: Aldose reductase (acetol) | Acetol + H+ + Nicotinamide adenine dinucleotide phosphate - reduced => (S)-Propane-1,2-diol + Nicotinamide adenine dinucleotide phosphate | cytosol | - | - | -
LDH_D: D-lactate dehydrogenase | D-Lactate + Nicotinamide adenine dinucleotide <=> H+ + Nicotinamide adenine dinucleotide - reduced + Pyruvate | cytosol | 1.1.1.28 | WP_043582666.1 | -
PFL: Pyruvate formate lyase | Coenzyme A + Pyruvate => Acetyl-CoA + Formate | cytosol | 2.3.1.54 | WP_052361450.1 or (WP_052361450.1 and WP_088179288.1) | -
OAADC: Oxaloacetate decarboxylase | H+ + Oxaloacetate => CO2 + Pyruvate | cytosol | 4.1.1.3 | WP_043587028.1 or (WP_043584002.1 and WP_043587028.1) | -